One subsystem of Gut microbiome atlas model msp_0734, a genome-scale metabolic model of Firmicutes bacterium CAG:555 (metagenomic species pangenome msp_0734): 5 reactions.
The model file names no subsystems; reactions are grouped by the subsystem or pathway that their identifiers have in BiGG, VMH, KEGG or MetaCyc, so a group may be only a fragment of its pathway.

1. rxn07849, EC 1.2.99.5
   H2O + Formylmethanofuran <-> Formate + Methanofuran  (cytosol)

2. Formate:NADP+ oxidoreductase, EC 1.2.1.43
   NADP + Formate -> NADPH + CO2  (cytosol)

3. ATP:D-fructose-6-phosphate 1-phosphotransferase, EC 2.7.1.11
   ATP + D-fructose-6-phosphate -> ADP + D-fructose-1,6-bisphosphate  (cytosol)

4. D-Fructose-1,6-bisphosphate 1-phosphohydrolase, EC 3.1.3.11
   H2O + D-fructose-1,6-bisphosphate -> Phosphate + H+ + D-fructose-6-phosphate  (cytosol)

5. D-Fructose-1,6-bisphosphate D-glyceraldehyde-3-phosphate-lyase, EC 4.1.2.13
   D-fructose-1,6-bisphosphate <-> Glycerone-phosphate + Glyceraldehyde3-phosphate  (cytosol)

Subsystem: Methane metabolism